One subsystem of Lactobacillus delbrueckii subsp. delbrueckii DSM 20074 = JCM 1012 (Tjmoutinho/Lactobacillus), a genome-scale metabolic model of Lactobacillus delbrueckii subsp. delbrueckii DSM 20074 = JCM 1012: 3 reactions and 1 gene.
The model file names no subsystems; reactions are grouped by the subsystem or pathway that their identifiers have in BiGG, VMH, KEGG or MetaCyc, so a group may be only a fragment of its pathway.

1. rxn07875, EC 1.2.1.-, 1.2.1.86
   H2O + NAD + Geranial <=> NADH + 2 H+ + Geranic acid  (cytosol)
   Genes: 1423823_._4_._peg_._800

2. rxn07876, EC 1.2.1.-
   H2O + NAD + (R)-(+)-Citronellal <=> NADH + 2 H+ + Citronellate  (cytosol)
   Genes: 1423823_._4_._peg_._800

3. rxn07885, EC 1.2.1.-
   H2O + NAD + (S)-(-)-Citronellal <=> NADH + 2 H+ + Citronellate  (cytosol)
   Genes: 1423823_._4_._peg_._800

Subsystem: Geraniol degradation